palmitoleate biosynthesis I (from (5Z)-dodec-5-enoate) in an organism or community that the file does not name
Subsystem of Rectum.out.p_ctg.gfa.seq.fa.len.circular.fa.122 (ParkinsonLab/ChickenGIT_modeling), a genome-scale metabolic model of an organism or community that the file does not name. It holds 51 reactions and 6 genes.

- H+ + NADH + (2E)-Dodecenoyl-[acp] -> NAD + Dodecanoyl-ACP in the cytosol. Dodecanoyl-[acyl-carrier protein]:malonyl-CoA C-acyltransferase(decarboxylating, oxoacyl- and enoyl-reducing) (EC 2.3.1.85, 2.3.1.86), encoded by Rectum_out_p_ctg_gfa_seq_fa_len_circular_1064524_1063010 or Rectum_out_p_ctg_gfa_seq_fa_len_circular_327623_328285 or Rectum_out_p_ctg_gfa_seq_fa_len_circular_334841_335593. KEGG R04724; MetaNetX MNXR109080.
- H+ + Dodecanoyl-ACP + Malonyl-acyl-carrierprotein- -> CO2 + 3-oxotetradecanoyl-acp + ACP in the cytosol. dodecanoyl-[acyl-carrier-protein]:malonyl-[acyl-carrier-protein] C-acyltransferase (decarboxylating) (EC 2.3.1.179, 2.3.1.41), encoded by Rectum_out_p_ctg_gfa_seq_fa_len_circular_1064524_1063010 or Rectum_out_p_ctg_gfa_seq_fa_len_circular_325554_326378 or Rectum_out_p_ctg_gfa_seq_fa_len_circular_327623_328285 or Rectum_out_p_ctg_gfa_seq_fa_len_circular_328509_329732. KEGG R04726; MetaNetX MNXR109082.
- H2O + Dodecanoyl-ACP -> H+ + ACP + ddca in the cytosol. Dodecanoyl-[acyl-carrier-protein] hydrolase (EC 3.1.2.21), encoded by Rectum_out_p_ctg_gfa_seq_fa_len_circular_729033_731339. KEGG R04014; MetaNetX MNXR108591.
- (R)-3-Hydroxybutanoyl-[acyl-carrier protein] -> H2O + But-2-enoyl-[acyl-carrier protein] in the cytosol. (3R)-3-Hydroxybutanoyl-[acyl-carrier-protein] hydro-lyase (EC 4.2.1.59, 4.2.1.58, 4.2.1.60, 4.2.1.61), no gene assigned. KEGG R04428; MetaNetX MNXR94886.
- H+ + NADH + But-2-enoyl-[acyl-carrier protein] -> NAD + Butyryl-ACP in the cytosol. Butyryl-[acyl-carrier protein]:malonyl-CoA C-acyltransferase(decarboxylating, oxoacyl- and enoyl-reducing) (EC 2.3.1.85, 2.3.1.86), encoded by Rectum_out_p_ctg_gfa_seq_fa_len_circular_1064524_1063010 or Rectum_out_p_ctg_gfa_seq_fa_len_circular_327623_328285 or Rectum_out_p_ctg_gfa_seq_fa_len_circular_334841_335593. KEGG R04429; MetaNetX MNXR108883.
- H+ + Butyryl-ACP + Malonyl-acyl-carrierprotein- -> CO2 + 3-Oxohexanoyl-[acp] + ACP in the cytosol. butyryl-[acyl-carrier protein]:malonyl-[acyl-carrier-protein] C-acyltransferase (decarboxylating) (EC 2.3.1.179, 2.3.1.41), encoded by Rectum_out_p_ctg_gfa_seq_fa_len_circular_1064524_1063010 or Rectum_out_p_ctg_gfa_seq_fa_len_circular_325554_326378 or Rectum_out_p_ctg_gfa_seq_fa_len_circular_327623_328285 or Rectum_out_p_ctg_gfa_seq_fa_len_circular_328509_329732. KEGG R04952; MetaNetX MNXR109245.
- (R)-3-Hydroxyacyl-[acyl-carrier protein] <-> H2O + But-2-enoyl-[acyl-carrier protein] in the cytosol. 3-hydroxyacyl-[acyl-carrier-protein] dehydratase (n-C4:0) (EC 4.2.1.59, 4.2.1.58, 4.2.1.60, 4.2.1.61), no gene assigned.
- D-3-Hydroxyhexanoyl-[acp] <-> H2O + (2E)-Hexenoyl-[acp] in the cytosol. (3R)-3-Hydroxybutanoyl-[acyl-carrier-protein] hydro-lyase (EC 2.3.1.85, 2.3.1.86), encoded by Rectum_out_p_ctg_gfa_seq_fa_len_circular_1064524_1063010 or Rectum_out_p_ctg_gfa_seq_fa_len_circular_327623_328285. KEGG R04954; MetaNetX MNXR94887.
- H+ + NADH + (2E)-Hexenoyl-[acp] -> NAD + Hexanoyl-ACP in the cytosol. Hexanoyl-[acyl-carrier protein]:malonyl-CoA C-acyltransferase(decarboxylating, oxoacyl- and enoyl-reducing) (EC 2.3.1.85, 2.3.1.86), encoded by Rectum_out_p_ctg_gfa_seq_fa_len_circular_1064524_1063010 or Rectum_out_p_ctg_gfa_seq_fa_len_circular_327623_328285 or Rectum_out_p_ctg_gfa_seq_fa_len_circular_334841_335593. KEGG R04955; MetaNetX MNXR109246.
- H+ + Hexanoyl-ACP + Malonyl-acyl-carrierprotein- -> CO2 + 3-oxooctanoyl-acp + ACP in the cytosol. hexanoyl-[acyl-carrier protein]:malonyl-[acyl-carrier-protein] C-acyltransferase (decarboxylating) (EC 2.3.1.179, 2.3.1.41), encoded by Rectum_out_p_ctg_gfa_seq_fa_len_circular_1064524_1063010 or Rectum_out_p_ctg_gfa_seq_fa_len_circular_325554_326378 or Rectum_out_p_ctg_gfa_seq_fa_len_circular_327623_328285 or Rectum_out_p_ctg_gfa_seq_fa_len_circular_328509_329732. KEGG R04957; MetaNetX MNXR109248.
- R-3-hydroxypalmitoyl-acyl-carrierprotein- <-> H2O + (2E)-Hexadecenoyl-[acp] in the cytosol. (3R)-3-Hydroxypalmitoyl-[acyl-carrier-protein] hydro-lyase (EC 2.3.1.85, 2.3.1.86), encoded by Rectum_out_p_ctg_gfa_seq_fa_len_circular_1064524_1063010 or Rectum_out_p_ctg_gfa_seq_fa_len_circular_327623_328285. KEGG R04544; MetaNetX MNXR94881.
- H+ + NADH + (2E)-Hexadecenoyl-[acp] -> NAD + hexadecanoyl-acp in the cytosol. Hexadecanoyl-[acyl-carrier protein]:malonyl-CoA C-acyltransferase(decarboxylating, oxoacyl- and enoyl-reducing) (EC 2.3.1.85, 2.3.1.86), encoded by Rectum_out_p_ctg_gfa_seq_fa_len_circular_1064524_1063010 or Rectum_out_p_ctg_gfa_seq_fa_len_circular_327623_328285 or Rectum_out_p_ctg_gfa_seq_fa_len_circular_334841_335593. KEGG R04969; MetaNetX MNXR109258.
- H+ + NADH + (2E)-Hexadecenoyl-[acp] -> NAD + Palmitoyl-ACP in the cytosol. trans hexadecenoyl-[acp] reductase (EC 1.3.1.9), encoded by Rectum_out_p_ctg_gfa_seq_fa_len_circular_334841_335593.
- H+ + Malonyl-acyl-carrierprotein- + Palmitoyl-ACP -> CO2 + ACP + 3-Oxooctadecanoyl-[acyl-carrier protein] in the cytosol. 3-oxoacyl-[acyl-carrier-protein] synthase (n-C18:0) (EC 2.3.1.179, 2.3.1.41), encoded by Rectum_out_p_ctg_gfa_seq_fa_len_circular_328509_329732.
- (R)-3-Hydroxydecanoyl-[acyl-carrier protein] <-> H2O + (2E)-Decenoyl-[acp] in the cytosol. (3R)-3-Hydroxybutanoyl-[acyl-carrier-protein] hydro-lyase (EC 2.3.1.85, 2.3.1.86), encoded by Rectum_out_p_ctg_gfa_seq_fa_len_circular_1064524_1063010 or Rectum_out_p_ctg_gfa_seq_fa_len_circular_327623_328285. KEGG R04535; MetaNetX MNXR94876.
- H+ + NADH + (2E)-Decenoyl-[acp] -> NAD + Decanoyl-ACP in the cytosol. Decanoyl-[acyl-carrier protein]:malonyl-CoA C-acyltransferase(decarboxylating, oxoacyl- and enoyl-reducing) (EC 2.3.1.85, 2.3.1.86), encoded by Rectum_out_p_ctg_gfa_seq_fa_len_circular_1064524_1063010 or Rectum_out_p_ctg_gfa_seq_fa_len_circular_327623_328285 or Rectum_out_p_ctg_gfa_seq_fa_len_circular_334841_335593. KEGG R04961; MetaNetX MNXR109252.
- H+ + Decanoyl-ACP + Malonyl-acyl-carrierprotein- -> CO2 + 3-oxododecanoyl-acp + ACP in the cytosol. Decanoyl-[acyl-carrier protein]:malonyl-[acyl-carrier-protein] C-acyltransferase (decarboxylating) (EC 2.3.1.179, 2.3.1.41), encoded by Rectum_out_p_ctg_gfa_seq_fa_len_circular_1064524_1063010 or Rectum_out_p_ctg_gfa_seq_fa_len_circular_325554_326378 or Rectum_out_p_ctg_gfa_seq_fa_len_circular_327623_328285 or Rectum_out_p_ctg_gfa_seq_fa_len_circular_328509_329732. KEGG R04963; MetaNetX MNXR109254.
- H2O + Decanoyl-ACP -> H+ + ACP + Decanoate in the cytosol. fatty-acyl-ACP hydrolase (EC 3.1.2.14), no gene assigned. KEGG R08158; MetaNetX MNXR111735.
- (R)-3-Hydroxyoctanoyl-[acyl-carrier protein] -> H2O + (2E)-Octenoyl-[acp] in the cytosol. (3R)-3-Hydroxybutanoyl-[acyl-carrier-protein] hydro-lyase (EC 2.3.1.85, 2.3.1.86), encoded by Rectum_out_p_ctg_gfa_seq_fa_len_circular_1064524_1063010 or Rectum_out_p_ctg_gfa_seq_fa_len_circular_327623_328285. KEGG R04537; MetaNetX MNXR94888.
- H+ + NADH + (2E)-Octenoyl-[acp] -> NAD + Octanoyl-ACP in the cytosol. Octanoyl-[acyl-carrier protein]:malonyl-CoA C-acyltransferase(decarboxylating, oxoacyl- and enoyl-reducing) (EC 2.3.1.85, 2.3.1.86), encoded by Rectum_out_p_ctg_gfa_seq_fa_len_circular_1064524_1063010 or Rectum_out_p_ctg_gfa_seq_fa_len_circular_327623_328285 or Rectum_out_p_ctg_gfa_seq_fa_len_circular_334841_335593. KEGG R04958; MetaNetX MNXR109249.
- H+ + Octanoyl-ACP + Malonyl-acyl-carrierprotein- -> CO2 + 3-oxodecanoyl-acp + ACP in the cytosol. Octanoyl-[acyl-carrier protein]:malonyl-[acyl-carrier-protein] C-acyltransferase (decarboxylating) (EC 2.3.1.179, 2.3.1.41), encoded by Rectum_out_p_ctg_gfa_seq_fa_len_circular_1064524_1063010 or Rectum_out_p_ctg_gfa_seq_fa_len_circular_325554_326378 or Rectum_out_p_ctg_gfa_seq_fa_len_circular_327623_328285 or Rectum_out_p_ctg_gfa_seq_fa_len_circular_328509_329732. KEGG R04960; MetaNetX MNXR109251.
- H2O + Octanoyl-ACP -> H+ + ACP + octanoate in the cytosol. fatty-acyl-ACP hydrolase (EC 3.1.2.14), no gene assigned. KEGG R08157; MetaNetX MNXR111734.
- HMA <-> H2O + (2E)-Tetradecenoyl-[acp] in the cytosol. (3R)-3-Hydroxypalmitoyl-[acyl-carrier-protein] hydro-lyase (EC 2.3.1.85, 2.3.1.86), encoded by Rectum_out_p_ctg_gfa_seq_fa_len_circular_1064524_1063010 or Rectum_out_p_ctg_gfa_seq_fa_len_circular_327623_328285. KEGG R04568; MetaNetX MNXR94879.
- H+ + NADH + (2E)-Tetradecenoyl-[acp] -> NAD + Myristoyl-ACP in the cytosol. Tetradecanoyl-[acyl-carrier protein]:malonyl-CoA C-acyltransferase(decarboxylating, oxoacyl- and enoyl-reducing) (EC 2.3.1.85, 2.3.1.86), encoded by Rectum_out_p_ctg_gfa_seq_fa_len_circular_1064524_1063010 or Rectum_out_p_ctg_gfa_seq_fa_len_circular_327623_328285 or Rectum_out_p_ctg_gfa_seq_fa_len_circular_334841_335593. KEGG R04966; MetaNetX MNXR109255.
- H+ + Myristoyl-ACP + Malonyl-acyl-carrierprotein- -> CO2 + 3-oxohexadecanoyl-acp + ACP in the cytosol. Tetradecanoyl-[acyl-carrier protein]:malonyl-[acyl-carrier-protein] C-acyltransferase (decarboxylating) (EC 2.3.1.179, 2.3.1.41), encoded by Rectum_out_p_ctg_gfa_seq_fa_len_circular_1064524_1063010 or Rectum_out_p_ctg_gfa_seq_fa_len_circular_325554_326378 or Rectum_out_p_ctg_gfa_seq_fa_len_circular_327623_328285 or Rectum_out_p_ctg_gfa_seq_fa_len_circular_328509_329732. KEGG R04968; MetaNetX MNXR109257.
- H2O + Myristoyl-ACP -> H+ + ACP + Myristic acid in the cytosol. fatty-acyl-ACP hydrolase (EC 3.1.2.14), no gene assigned. KEGG R08159; MetaNetX MNXR111736.
- H+ + NADH + trans-2,3-Dehydroacyl-[acyl-carrier protein] -> NAD + Acyl-[acyl-carrier protein] in the cytosol. acyl-[acyl-carrier-protein]:NAD+ oxidoreductase (EC 1.3.1.9), encoded by Rectum_out_p_ctg_gfa_seq_fa_len_circular_334841_335593. KEGG R01403; MetaNetX MNXR106970.
- R-3-hydroxypalmitoyl-acyl-carrierprotein- <-> H2O + 2-Hexadecenoyl-[acyl-carrier protein] in the cytosol. (3R)-3-Hydroxypalmitoyl-[acyl-carrier protein] hydro-lyase (EC 4.2.1.59, 4.2.1.58, 4.2.1.60, 4.2.1.61), no gene assigned.
- H+ + NADH + (2E)-Octadecenoyl-[acp] -> NAD + Stearoyl-[acyl-carrier protein] in the cytosol. rxn07579 (EC 1.3.1.9), encoded by Rectum_out_p_ctg_gfa_seq_fa_len_circular_334841_335593. KEGG R07765; MetaNetX MNXR111353.
- H2O + Stearoyl-[acyl-carrier protein] -> H+ + ACP + ocdca in the cytosol. RXN-9548 (EC 3.1.2.14), no gene assigned.
- (R)-3-hydroxy-cis-dodec-5-enoyl-[acyl-carrier protein] -> H2O + trans-3-cis-5-dodecenoyl-[acyl-carrier protein] in the cytosol. 3-hydroxyacyl-[acyl-carrier-protein] dehydratase (n-C12:1) (EC 4.2.1.59, 4.2.1.58, 4.2.1.60, 4.2.1.61), no gene assigned.
- H+ + NADH + trans-3-cis-5-dodecenoyl-[acyl-carrier protein] <-> NAD + cis-dodec-5-enoyl-[acyl-carrier protein] in the cytosol. enoyl-[acyl-carrier-protein] reductase (NADH) (n-C12:1) (EC 1.3.1.9), encoded by Rectum_out_p_ctg_gfa_seq_fa_len_circular_334841_335593.
- H+ + Malonyl-acyl-carrierprotein- + cis-dodec-5-enoyl-[acyl-carrier protein] -> CO2 + ACP + 3-oxo-cis-myristol-7-eoyl-[acyl-carrier protein] in the cytosol. 3-oxoacyl-[acyl-carrier-protein] synthase (n-C14:1) (EC 2.3.1.179, 2.3.1.41), encoded by Rectum_out_p_ctg_gfa_seq_fa_len_circular_328509_329732.
- (R)-3-hydroxy-cis-myristol-7-eoyl-[acyl-carrier protein] -> H2O + trans-3-cis-7-myristoleoyl-[acyl-carrier protein] in the cytosol. 3-hydroxyacyl-[acyl-carrier-protein] dehydratase (n-C14:1) (EC 4.2.1.59, 4.2.1.58, 4.2.1.60, 4.2.1.61), no gene assigned.
- H+ + NADH + trans-3-cis-7-myristoleoyl-[acyl-carrier protein] <-> NAD + Tetradecenoyl-ACP in the cytosol. enoyl-[acyl-carrier-protein] reductase (NADH) (n-C14:1) (EC 1.3.1.9), encoded by Rectum_out_p_ctg_gfa_seq_fa_len_circular_334841_335593.
- H+ + Malonyl-acyl-carrierprotein- + Tetradecenoyl-ACP -> CO2 + ACP + 3-oxo-cis-palm-9-eoyl-[acyl-carrier protein] in the cytosol. 3-oxoacyl-[acyl-carrier-protein] synthase (n-C16:1) (EC 2.3.1.179, 2.3.1.41), encoded by Rectum_out_p_ctg_gfa_seq_fa_len_circular_328509_329732.
- (R)-3-hydroxy-cis-palm-9-eoyl-[acyl-carrier protein] -> H2O + trans-3-cis-9-palmitoleoyl-[acyl-carrier protein] in the cytosol. 3-hydroxyacyl-[acyl-carrier-protein] dehydratase (n-C16:1) (EC 4.2.1.59, 4.2.1.58, 4.2.1.60, 4.2.1.61), no gene assigned.
- H+ + NADH + trans-3-cis-9-palmitoleoyl-[acyl-carrier protein] <-> NAD + Hexadecenoyl-ACP in the cytosol. enoyl-[acyl-carrier-protein] reductase (NADH) (n-C16:1) (EC 1.3.1.9), encoded by Rectum_out_p_ctg_gfa_seq_fa_len_circular_334841_335593.
- H+ + Malonyl-acyl-carrierprotein- + Hexadecenoyl-ACP -> CO2 + ACP + 3-oxo-cis-vacc-11-enoyl-[acyl-carrier protein] in the cytosol. 3-oxoacyl-[acyl-carrier-protein] synthase (n-C18:1) (EC 2.3.1.179, 2.3.1.41), encoded by Rectum_out_p_ctg_gfa_seq_fa_len_circular_328509_329732.
- R-3-Hydroxyoctadecanoyl-acyl-carrierprotein- -> H2O + trans-octadec-2-enoyl-[acyl-carrier protein] in the cytosol. 3-hydroxyacyl-[acyl-carrier-protein] dehydratase (n-C18:0) (EC 4.2.1.59, 4.2.1.58, 4.2.1.60, 4.2.1.61), no gene assigned. KEGG R07764; MetaNetX MNXR94883.
- (R)-3-hydroxy-cis-vacc-11-enoyl-[acyl-carrier protein] -> H2O + trans-3-cis-11-vacceoyl-[acyl-carrier protein] in the cytosol. 3-hydroxyacyl-[acyl-carrier-protein] dehydratase (n-C18:1) (EC 4.2.1.59, 4.2.1.58, 4.2.1.60, 4.2.1.61), no gene assigned.
- H+ + NADH + trans-3-cis-11-vacceoyl-[acyl-carrier protein] <-> NAD + Octadecenoyl-ACP in the cytosol. enoyl-[acyl-carrier-protein] reductase (NADH) (n-C18:1) (EC 1.3.1.9), encoded by Rectum_out_p_ctg_gfa_seq_fa_len_circular_334841_335593.
- H+ + Malonyl-acyl-carrierprotein- + cis-dec-3-enoyl-[acyl-carrier protein] -> CO2 + ACP + 3-oxo-cis-dodec-5-enoyl-[acyl-carrier protein] in the cytosol. 3-oxoacyl-[acyl-carrier-protein] synthase (n-C12:1) (EC 2.3.1.179, 2.3.1.41), encoded by Rectum_out_p_ctg_gfa_seq_fa_len_circular_328509_329732.
- H2O + Octadecanoyl-ACP -> H+ + ACP + ocdca in the cytosol. fatty-acyl-ACP hydrolase (EC 3.1.2.14), no gene assigned.
- 12 H+ + 8 NADPH + 4 Malonyl-acyl-carrierprotein- + Iso-C6:0 ACP -> 4 H2O + 8 NADP + 4 CO2 + 4 ACP + Iso-C14:0 ACP in the cytosol. b-ketoacyl synthetase (Iso-C14:0) (EC 2.3.1.179, 2.3.1.41), encoded by Rectum_out_p_ctg_gfa_seq_fa_len_circular_328509_329732.
- 12 H+ + 8 NADPH + 4 Malonyl-acyl-carrierprotein- + Iso-C7:0 ACP -> 4 H2O + 8 NADP + 4 CO2 + 4 ACP + iso-C15:0 ACP in the cytosol. b-ketoacyl synthetase (Iso-C15:0) (EC 2.3.1.179, 2.3.1.41), encoded by Rectum_out_p_ctg_gfa_seq_fa_len_circular_328509_329732.
- 15 H+ + 10 NADPH + 5 Malonyl-acyl-carrierprotein- + Fatty Acid (n-C5:0 ACP) -> 5 H2O + 10 NADP + 5 CO2 + 5 ACP + pentadecanoyl-ACP (n-C15:0ACP) in the cytosol. b-ketoacyl synthetase (C15:0) (EC 2.3.1.179, 2.3.1.41), encoded by Rectum_out_p_ctg_gfa_seq_fa_len_circular_328509_329732.
- 15 H+ + 10 NADPH + 5 Malonyl-acyl-carrierprotein- + Iso-C6:0 ACP -> 5 H2O + 10 NADP + 5 CO2 + 5 ACP + Iso-C16:0 ACP in the cytosol. b-ketoacyl synthetase (Iso-C16:0) (EC 2.3.1.179, 2.3.1.41), encoded by Rectum_out_p_ctg_gfa_seq_fa_len_circular_328509_329732.
- 18 H+ + 12 NADPH + 6 Malonyl-acyl-carrierprotein- + Fatty Acid (n-C5:0 ACP) -> 6 H2O + 12 NADP + 6 CO2 + 6 ACP + heptadecanoyl-ACP (n-C17:0ACP) in the cytosol. b-ketoacyl synthetase (C17:0) (EC 2.3.1.179, 2.3.1.41), encoded by Rectum_out_p_ctg_gfa_seq_fa_len_circular_328509_329732.
- H+ + Malonyl-acyl-carrierprotein- -> CO2 + Acetyl-ACP in the cytosol. MALONYL-ACPDECARBOX-RXN (EC 2.3.1.179, 2.3.1.41), encoded by Rectum_out_p_ctg_gfa_seq_fa_len_circular_328509_329732.
- H+ + Malonyl-acyl-carrierprotein- + Acetyl-ACP -> CO2 + Acetoacetyl-ACP + ACP in the cytosol. Acyl-[acyl-carrier-protein]:malonyl-[acyl-carrier-protein] C-acyltransferase (decarboxylating) (EC 2.3.1.179, 2.3.1.41), encoded by Rectum_out_p_ctg_gfa_seq_fa_len_circular_1064524_1063010 or Rectum_out_p_ctg_gfa_seq_fa_len_circular_325554_326378 or Rectum_out_p_ctg_gfa_seq_fa_len_circular_327623_328285 or Rectum_out_p_ctg_gfa_seq_fa_len_circular_328509_329732. KEGG R04355; MetaNetX MNXR100912.